Degradation of flavonoids - Arthrobacter sp. ZXY-2
KEGG pathway arx00946
Organism: Arthrobacter sp. ZXY-2 (Prokaryotes > Bacteria > Actinomycetota > Arthrobacter)
The steps and any description are KEGG's general ones. This genome's genes are matched to them by orthology.
Class: Metabolism > Biosynthesis of other secondary metabolites

## Reactions
* Daidzin => Daidzein. Daidzin + H2O <=> Daidzein + beta-D-Glucose (R13051, EC 3.2.1.21). Catalysed by beta-glucosidase: bglX (ARZXY2_4689), bglX (ARZXY2_1518), bglX (ARZXY2_3319), bglX (ARZXY2_4524); beta-glucosidase: bglB (ARZXY2_725).
* Genistin => Genistein. Genistin + H2O <=> Genistein + beta-D-Glucose (R13052, EC 3.2.1.21). Catalysed by beta-glucosidase: bglX; beta-glucosidase: bglB.
* Isoquercitrin => Quercetin. Isoquercitrin + H2O <=> Quercetin + beta-D-Glucose (R13065, EC 3.2.1.21). Catalysed by beta-glucosidase: bglX; beta-glucosidase: bglB.
* Naringenin 7-O-beta-D-glucoside => Naringenin. Naringenin 7-O-beta-D-glucoside + H2O <=> Naringenin + beta-D-Glucose (R13081, EC 3.2.1.21). Catalysed by beta-glucosidase: bglX; beta-glucosidase: bglB.
